Cardiolipin Biosynthesis CL(i-12:0/i-24:0/i-19:0/a-21:0)[rac] (SMP0537145)

Organism: Mus musculus
Category: Metabolite Pathway / Metabolic

Description:
Cardiolipin (CL) is an important component of the inner mitochondrial membrane where it constitutes about 20% of the total lipid composition. It is essential for the optimal function of numerous enzymes that are involved in mitochondrial energy metabolism (Wikipedia). Cardiolipin biosynthesis occurs mainly in the mitochondria, but there also exists an alternative synthesis route for CDP-diacylglycerol that takes place in the endoplasmic reticulum. This second route may supplement this pathway. All membrane-localized enzymes are coloured dark green in the image. First, dihydroxyacetone phosphate (or glycerone phosphate) from glycolysis is used by the cytosolic enzyme glycerol-3-phosphate dehydrogenase [NAD(+)] to synthesize sn-glycerol 3-phosphate. Second, the mitochondrial outer membrane enzyme glycerol-3-phosphate acyltransferase esterifies an acyl-group to the sn-1 position of sn-glycerol 3-phosphate to form 1-acyl-sn-glycerol 3-phosphate (lysophosphatidic acid or LPA). Third, the enzyme 1-acyl-sn-glycerol-3-phosphate acyltransferase converts LPA into phosphatidic acid (PA or 1,2-diacyl-sn-glycerol 3-phosphate) by esterifying an acyl-group to the sn-2 position of the glycerol backbone. PA is then transferred to the inner mitochondrial membrane to continue cardiolipin synthesis. Fourth, magnesium-dependent phosphatidate cytidylyltransferase catalyzes the conversion of PA into CDP-diacylglycerol. Fifth, CDP-diacylglycerol--glycerol-3-phosphate 3-phosphatidyltransferase synthesizes phosphatidylglycerophosphate (PGP). Sixth, phosphatidylglycerophosphatase and protein-tyrosine phosphatase dephosphorylates PGP to form phosphatidylglycerol (PG). Last, cardiolipin synthase catalyzes the synthesis of cardiolipin by transferring a phosphatidyl group from a second CDP-diacylglycerol to PG. It requires a divalent metal cation cofactor.

References:
PMID 3027100, PMID 3755721, PMID 3015943, PMID 1721057, PMID 16682971, PMID 16141072